Path2Models BMID000000141129: Biotin metabolism
Organism: Meiothermus silvanus (strain ATCC 700542 / DSM 9946 / VI-R2)
10 reactions and 6 genes.
The model assigns no subsystems; reactions are grouped by the KEGG pathway of their KEGG reaction, so a group may be only a fragment of its pathway. Arrows are two-way because the pipeline did not curate directions.

reaction | equation | compartment | EC | gene rule | PMID
MNXR48741_i: Biotinyl-5'-AMP:apo-[carboxylase] ligase (AMP-forming) | H(+) + AMP + Holo-[carboxylase] <=> biotinyl-5'-AMP + Apo-[carboxylase] | intracellular | 6.3.4.10, 6.3.4.11, 6.3.4.15, 6.3.4.9 | Mesil_1122 | -
MNXR934_i: biotin:CoA ligase (AMP-forming) | H(+) + ATP + biotin <=> diphosphate(3-) + biotinyl-5'-AMP | intracellular | 6.2.1.11, 6.3.4.10, 6.3.4.11, 6.3.4.15, 6.3.4.9 | Mesil_1122 | -
MNXR61368_i: 3-hydroxyglutaryl-[acp]-methyl-ester:NADP+ oxidoreductase | H(+) + NADPH + 3-Ketoglutaryl-[acp] methyl ester <=> NADP(+) + 3-Hydroxyglutaryl-[acp] methyl ester | intracellular | 1.1.1.100 | Mesil_0968 or Mesil_2562 | -
MNXR61369_i: 3-hydroxyglutaryl-[acp]-methyl-ester hydro-lyase | H2O + Enoylglutaryl-[acp] methyl ester <=> 3-Hydroxyglutaryl-[acp] methyl ester | intracellular | 4.2.1.59 | Mesil_0865 | -
MNXR61370_i: glutaryl-[acp]-methyl-ester:NADP+ oxidoreductase | H(+) + NADPH + Enoylglutaryl-[acp] methyl ester <=> NADP(+) + Glutaryl-[acp] methyl ester | intracellular | 1.3.1.10 | Mesil_0309 | -
MNXR61371_i: glutaryl-[acp]-methyl-ester:malonyl-[acyl-carrier protein] C-acyltransferase (decarboxylating) | CO(2) + holo-[acyl-carrier protein] + 3-Ketopimeloyl-[acp] methyl ester <=> carboxyacetyl-[acyl-carrier protein] + Glutaryl-[acp] methyl ester | intracellular | 2.3.1.179, 2.3.1.41 | Mesil_2565 | -
MNXR61367_i: malonyl-[acyl-carrier protein]-methyl-ester:malonyl-[acyl-carrier protein] C-acyltransferase | CO(2) + holo-[acyl-carrier protein] + 3-Ketoglutaryl-[acp] methyl ester <=> carboxyacetyl-[acyl-carrier protein] + Malonyl-[acp] methyl ester | intracellular | 2.3.1.179, 2.3.1.41 | Mesil_2565 | -
MNXR61372_i: 3-hydroxypimeloyl-[acp]-methyl-ester:NADP+ oxidoreductase | H(+) + NADPH + 3-Ketopimeloyl-[acp] methyl ester <=> NADP(+) + 3-Hydroxypimeloyl-[acp] methyl ester | intracellular | 1.1.1.100 | Mesil_0968 or Mesil_2562 | -
MNXR61373_i: 3-hydroxypimeloyl-[acp]-methyl-ester hydro-lyase | H2O + Enoylpimeloyl-[acp] methyl ester <=> 3-Hydroxypimeloyl-[acp] methyl ester | intracellular | 4.2.1.59 | Mesil_0865 | -
MNXR61374_i: pimelyl-[acyl-carrier protein]-methyl-ester:NADP+ oxidoreductase | H(+) + NADPH + Enoylpimeloyl-[acp] methyl ester <=> Pimelyl-[acyl-carrier protein] methyl ester + NADP(+) | intracellular | 1.3.1.10 | Mesil_0309 | -

Genes: Mesil_1122, Mesil_0968, Mesil_2562, Mesil_0865, Mesil_0309, Mesil_2565